One subsystem of The Consensus Genome-Scale Metabolic Model of Yeast (hongzhonglu/digital_cell_course), a genome-scale metabolic model of Saccharomyces cerevisiae S288C: 11 reactions and 12 genes.

reaction | equation | compartment | EC | gene rule | PMID
3,4-dihydroxy-2-butanone-4-phosphate synthase | D-ribulose 5-phosphate -> 2-hydroxy-3-oxobutyl phosphate + formate + H+ | cytoplasm | 4.1.99.12 | RIB3 | 12595523
riboflavin synthase | 2-hydroxy-3-oxobutyl phosphate + 5-amino-6-(D-ribitylamino)uracil -> 6,7-dimethyl-8-(1-D-ribityl)lumazine + H+ + 2 H2O + phosphate | cytoplasm | 2.5.1.78 | RIB4 | -
riboflavin synthase | 2 6,7-dimethyl-8-(1-D-ribityl)lumazine + H+ -> 5-amino-6-(D-ribitylamino)uracil + riboflavin | cytoplasm | 2.5.1.9 | RIB5 | -
riboflavin-5-phosphate phosphohydrolase | FMN + H2O <-> phosphate + riboflavin | cytoplasm | 3.1.3.2 | DIA3 | -
acid phosphatase (secreted) | FMN + H2O -> phosphate + riboflavin | extracellular | 3.1.3.2 | PHO5 or PHO11 or PHO3 or PHO12 | 13405892
FMN adenylyltransferase | ATP + FMN + H+ -> diphosphate + FAD | cytoplasm | 2.7.7.2 | FAD1 | -
GTP cyclohydrolase II | GTP + 3 H2O -> 2,5-diamino-4-hydroxy-6-(5-phosphoribosylamino)pyrimidine + diphosphate + formate + 2 H+ | cytoplasm | 3.5.4.25 | RIB1 | -
2,5-diamino-6-ribosylamino-4(3H)-pyrimidinone 5'-phosphate reductase (NADPH) | 2,5-diamino-4-hydroxy-6-(5-phosphoribosylamino)pyrimidine + H+ + NADPH -> 2,5-diamino-6-(5-phosphono)ribitylamino-4(3H)-pyrimidinone + NADP(+) | cytoplasm | 1.1.1.302 | RIB7 | 9068650
2,5-diamino-6-ribitylamino-4(3H)-pyrimidinone 5'-phosphate deaminase | 2,5-diamino-6-(5-phosphono)ribitylamino-4(3H)-pyrimidinone + H+ + H2O -> 5-amino-6-(5-phosphoribitylamino)uracil + ammonium | cytoplasm | 3.5.4.26, 5.4.99.28 | RIB2 | 9068650
pyrimidine phosphatase | 5-amino-6-(5-phosphoribitylamino)uracil + H2O -> 5-amino-6-(D-ribitylamino)uracil + phosphate | cytoplasm | - | - | -
FMN adenylyltransferase | ATP + FMN + H+ -> diphosphate + FAD | mitochondrion | - | FAD1 | -

Subsystem: Riboflavin metabolism